Pathway: Nitrogen cycle - Streptomyces liliifuscus
KEGG pathway slf01310
Organism: Streptomyces liliifuscus (Prokaryotes > Bacteria > Actinomycetota > Streptomyces)
Derived from the reference map by orthology, which does not show that the pathway is active here.
Class: Pathway map

## Assimilatory nitrate reduction, nitrate => ammonia (module M00531, partly present)
1. Nitrate => Nitrite. Nitrite + Acceptor + H2O <=> Nitrate + Reduced acceptor (R00798, EC 1.7.99.-). Catalysed by assimilatory nitrate reductase electron transfer subunit: JEQ17_31515; assimilatory nitrate reductase catalytic subunit: JEQ17_31590.
2. Nitrite => Ammonia. Ammonia + 3 NAD+ + 2 H2O <=> Nitrite + 3 NADH + 3 H+ (R00787, EC 1.7.1.15). Catalysed by nitrite reductase (NADH) large subunit: nirB (JEQ17_31510); nitrite reductase (NADH) small subunit: nirD (JEQ17_31505).
